Glycerophospholipid metabolism in Salmonella enterica subsp enterica serovar Typhimurium str STm6 (part 1 of 2)
Subsystem of AGORA2 Salmonella enterica subsp enterica serovar Typhimurium str STm6, a genome-scale metabolic model of Salmonella enterica subsp enterica serovar Typhimurium str STm6, version 2.01. It holds 202 reactions and 69 genes.

reaction | equation | compartment | EC | gene rule | PMID
AAGCPT: CDPcholine:1-alkenyl-2-acylglycerol cholinephosphotransferase | 1-Alkenyl-2-acylglycerol + CDPcholine <=> Choline plasmalogen + CMP + H+ | cytosol | - | WP_000039997.1 | -
AGPAT: Acetyl-CoA:1-alkyl-sn-glycero-3-phosphate 2-O-acetyltransferase | 1-alkyl-sn-glycerol 3-phosphate(1-) + Acetyl-CoA + H+ <=> 2-Acetyl-1-alkyl-sn-glycero-3-phosphate + CoA | cytosol | - | B575_RS40240 or WP_001263889.1 | -
AIHPDCOATA: 14-methyl-hexa-decanoyl-ACP[acyl-carrier-protein] transferase | 14-methyl-hexa-decanoyl-ACP + CoA <=> acyl carrier protein + fa12coa,Anteiso-C17:0 CoA Anteisoheptadecanoyl-CoA | cytosol | 2.3.1.180 | B575_RS31035 | -
2MBCOATA: 2-methylbutanoyl-CoA[acyl-carrier-protein] transferase | 2-methylbutanoyl-CoA(4-) + acyl carrier protein <=> 2-methylbutanoyl-ACP,2-methylbutyryl-ACP + CoA | cytosol | 2.3.1.180 | B575_RS31035 | -
AIPDCOATA: 12-methyl-tetra-decanoyl-ACP[acyl-carrier-protein] transferase | 12-methyl-tetra-decanoyl-ACP + CoA <=> acyl carrier protein + fa4coa,Anteiso-C15:0 CoA Anteisopentadecanoyl-CoA | cytosol | 2.3.1.180 | B575_RS31035 | -
IBCOATA: 2-methylpropionyl-CoA[acyl-carrier-protein] transferase | acyl carrier protein + isobutyryl-CoA(4-) <=> 2-methylpropionyl-ACP,isobutyryl-ACP + CoA | cytosol | 2.3.1.180 | B575_RS31035 | -
IHDCOATA: 14-methyl-pentadecanoyl-ACP[acyl-carrier-protein] transferase | 14-methyl-pentadecanoyl-ACP + CoA <=> acyl carrier protein + fa6coa,Iso-C16:0 CoA Isohexadecanoyl-CoA | cytosol | 2.3.1.180 | B575_RS31035 | -
IHPDCOATA: 15-methyl-hexa-decanoyl-ACP[acyl-carrier-protein] transferase | 15-methyl-hexa-decanoyl-ACP + CoA <=> acyl carrier protein + fa11coa, Iso-C17:0 CoA Isoheptadecanoyl-CoA | cytosol | 2.3.1.180 | B575_RS31035 | -
IPDCOATA: 13-methyl-tetra-decanoyl-ACP[acyl-carrier-protein] transferase | 13-methyl-tetra-decanoyl-ACP + CoA <=> acyl carrier protein + fa3coa,Iso-C15:0 CoA Isopentadecanoyl-CoA | cytosol | 2.3.1.180 | B575_RS31035 | -
ITDCOATA: 12-methyl-tridecanoyl-ACP[acyl-carrier-protein] transferase | 12-methyl-tridecanoyl-ACP + CoA <=> acyl carrier protein + fa1coa,Iso-C14:0 CoA Isotetradecanoyl-CoA | cytosol | 2.3.1.180 | B575_RS31035 | -
IVCOATA: 3-methylbutanoyl-CoA[acyl-carrier-protein] transferase | acyl carrier protein + Isovaleryl-CoA <=> 3-methylbutanoyl-ACP,isovaleryl-ACP + CoA | cytosol | 2.3.1.180 | B575_RS31035 | -
PMTCOATA: hexadecanoyl-ACP[acyl-carrier-protein] transferase | CoA + Palmitoyl-ACP (n-C16:0ACP) <=> acyl carrier protein + Palmitoyl-CoA (n-C16:0CoA) | cytosol | 2.3.1.180 | B575_RS31035 | -
STCOATA: stearyl-ACP[acyl-carrier-protein] transferase | CoA + Octadecanoyl-ACP (n-C18:0ACP) <=> acyl carrier protein + Stearoyl-CoA (n-C18:0CoA) | cytosol | 2.3.1.180 | B575_RS31035 | -
TDCOATA: tetradecanoyl-ACP[acyl-carrier-protein] transferase | CoA + Myristoyl-ACP (n-C14:0ACP) <=> acyl carrier protein + Tetradecanoyl-CoA (n-C14:0CoA) | cytosol | 2.3.1.180 | B575_RS31035 | -
ACOAAGPAT140: myristoyl-1-acylglycerol-3-phosphate O-acyltransferase | 1-tetradecanoyl-sn-glycerol 3-phosphate + Tetradecanoyl-CoA (n-C14:0CoA) => CoA + 1,2-ditetradecanoyl-sn-glycerol 3-phosphate | cytosol | 2.3.1.51 | WP_000965730.1 or B575_RS46985 | -
DASYN140: CDP-diacylglycerol synthetase (n-C14:0) | CTP + H+ + 1,2-ditetradecanoyl-sn-glycerol 3-phosphate => CDP-1,2-ditetradecanoylglycerol + Diphosphate | cytosol | 2.7.7.41 | B575_RS43285 or WP_000922422.1 | -
CDAPPA140: CDP-Diacylglycerol pyrophostatase (n-C14:0) | CDP-1,2-ditetradecanoylglycerol + H2O => CMP + 2 H+ + 1,2-ditetradecanoyl-sn-glycerol 3-phosphate | cytosol | 3.6.1.26 | B575_RS32665 or WP_000750761.1 | -
PGSA140: Phosphatidylglycerol synthase (n-C14:0) | CDP-1,2-ditetradecanoylglycerol + Glycerol 3-phosphate => CMP + H+ + Phosphatidylglycerophosphate (ditetradecanoyl, n-C14:0) | cytosol | 2.7.8.5 | WP_001160192.1 or B575_RS45585 | -
PGPP140: phosphatidylglycerol phosphate phosphatase (n-C14:0) | H2O + Phosphatidylglycerophosphate (ditetradecanoyl, n-C14:0) => Phosphatidylglycerol (ditetradecanoyl, n-C14:0) + phosphate | cytosol | 3.1.3.27 | (B575_RS49315 or WP_000154063.1) or (B575_RS37120 or WP_000948651.1) | -
CLPNS140: myristoyl-cardiolipin synthase | 2 Phosphatidylglycerol (ditetradecanoyl, n-C14:0) <=> cardiolipin (tetratetradecanoyl, n-C14:0) + Glycerol | cytosol | 2.7.8.- | B575_RS48190 or B575_RS36975 | -
CLPNS160: palmitoyl-cardiolipin synthase | 2 Phosphatidylglycerol (dihexadecanoyl, n-C16:0) <=> cardiolipin (tetrahexadecanoyl, n-C16:0) + Glycerol | cytosol | 2.7.8.- | B575_RS36975 or B575_RS48190 | -
CLPNS180: stearoyl-cardiolipin synthase | 2 Phosphatidylglycerol (dioctadecanoyl, n-C18:0) <=> cardiolipin (tetraoctadecanoyl, n-C18:0) + Glycerol | cytosol | 2.7.8.- | B575_RS36975 or B575_RS48190 | -
CLPNSAI15: anteisopentadecanoyl-cardiolipin synthase | 2 Phosphatidylglycerol (12-methyl-tetradecanoyl, anteiso-C15) <=> cardiolipin (12-methyl-tetradecanoyl, anteiso-C15) + Glycerol | cytosol | 2.7.8.- | B575_RS36975 or B575_RS48190 | -
CLPNSAI17: anteisoheptadecanoyl-cardiolipin synthase | 2 Phosphatidylglycerol (14-methyl-hexadecanoyl, anteiso-C17) <=> cardiolipin (14-methyl-hexadecanoyl, anteiso-C17) + Glycerol | cytosol | 2.7.8.- | B575_RS48190 or B575_RS36975 | -
CLPNSI14: isotetradecanoyl-cardiolipin synthase | 2 Phosphatidylglycerol (12-methyltridecanoyl, iso-C14) <=> cardiolipin (12-methyl-tridecanoyl, iso-C14) + Glycerol | cytosol | 2.7.8.- | B575_RS48190 or B575_RS36975 | -
CLPNSI15: isopentadecanoyl-cardiolipin synthase | 2 Phosphatidylglycerol (13-methyltetradecanoyl, iso-C15) <=> cardiolipin (13-methyl-tetradecanoyl, iso-C15) + Glycerol | cytosol | 2.7.8.- | B575_RS36975 or B575_RS48190 | -
CLPNSI16: isohexadecanoyl-cardiolipin synthase | 2 Phosphatidylglycerol (14-methylpentadecanoyl, iso-C16) <=> cardiolipin (14-methyl-pentadecanoyl, iso-C16) + Glycerol | cytosol | 2.7.8.- | B575_RS48190 or B575_RS36975 | -
CLPNSI17: isoheptadecanoyl-cardiolipin synthase | 2 Phosphatidylglycerol (15-methyl-hexadecanoyl, iso-C17) <=> cardiolipin (15-methyl-hexadecanoyl, iso-C17) + Glycerol | cytosol | 2.7.8.- | B575_RS36975 or B575_RS48190 | -
GLYCDx: Glycerol dehydrogenase | Glycerol + NAD+ => glycerone + H+ + NADH | cytosol | 1.1.1.6 | (B575_RS50195 or B575_RS32450 or WP_000258838.1 or WP_000374031.1 or B575_RS28305) or (B575_RS50195 or B575_RS32450 or WP_000258838.1 or WP_000374031.1 or B575_RS28305) | -
GLYK: Glycerol Kinase | ATP + Glycerol => ADP + Glycerol 3-phosphate + H+ | cytosol | 2.7.1.30 | B575_RS32560 or WP_000136809.1 | -
G3PAT120: glycerol-3-phosphate acyltransferase (C12:0) | Dodecanoyl-ACP (n-C12:0ACP) + Glycerol 3-phosphate => 1-acyl-sn-glycerol 3-phosphate(2-) + acyl carrier protein | cytosol | 2.3.1.15 | (B575_RS41105 or WP_001272784.1) or (B575_RS31045 and B575_RS46815) | -
AGPAT120: 1-tetradecanoyl-sn-glycerol 3-phosphate O-acyltransferase (n-C12:0) | 1-acyl-sn-glycerol 3-phosphate(2-) + Dodecanoyl-ACP (n-C12:0ACP) => acyl carrier protein + 1,2-didodecanoyl-sn-glycerol 3-phosphate | cytosol | 2.3.1.51 | B575_RS46985 or WP_000965730.1 | -
DASYN120: CDP-diacylglycerol synthetase (n-C12:0) | CTP + H+ + 1,2-didodecanoyl-sn-glycerol 3-phosphate => CDP-1,2-didodecanoylglycerol + Diphosphate | cytosol | 2.7.7.41 | B575_RS43285 or WP_000922422.1 | -
CDAPPA120: CDP-Diacylglycerol pyrophostatase (n-C12:0) | CDP-1,2-didodecanoylglycerol + H2O => CMP + 2 H+ + 1,2-didodecanoyl-sn-glycerol 3-phosphate | cytosol | 3.6.1.26 | B575_RS32665 or WP_000750761.1 | -
PGSA120: Phosphatidylglycerol synthase (n-C12:0) | CDP-1,2-didodecanoylglycerol + Glycerol 3-phosphate => CMP + H+ + Phosphatidylglycerophosphate (didodecanoyl, n-C12:0) | cytosol | 2.7.8.5 | WP_001160192.1 or B575_RS45585 | -
PGPP120: phosphatidylglycerol phosphate phosphatase (n-C14:0) | H2O + Phosphatidylglycerophosphate (didodecanoyl, n-C12:0) => Phosphatidylglycerol (didodecanoyl, n-C12:0) + phosphate | cytosol | 3.1.3.27 | (B575_RS49315 or WP_000154063.1) or (WP_000948651.1 or B575_RS37120) | -
PSSA120: Phosphatidylserine syntase (n-C12:0) | CDP-1,2-didodecanoylglycerol + L-serine => CMP + H+ + phosphatidylserine (didodecanoyl, n-C12:0) | cytosol | 2.7.8.8 | B575_RS30595 | -
PSD120: Phosphatidylserine decarboxylase (n-C12:0) | H+ + phosphatidylserine (didodecanoyl, n-C12:0) => CO2 + phosphatidylethanolamine (didodecanoyl, n-C12:0) | cytosol | 4.1.1.65 | B575_RS41650 | -
LPLIPAL1A120: Lysophospholipase L1 (2-acylglycerophosphotidate, n-C12:0) | 1-acyl-sn-glycerol 3-phosphate(2-) + H2O => laurate + Glycerol 3-phosphate + H+ | cytosol | 3.1.1.5 | B575_RS34040 or WP_000487685.1 | -
G3PAT140: glycerol-3-phosphate acyltransferase (C14:0) | Glycerol 3-phosphate + Myristoyl-ACP (n-C14:0ACP) => 1-tetradecanoyl-sn-glycerol 3-phosphate + acyl carrier protein | cytosol | 2.3.1.15 | (B575_RS41105 or WP_001272784.1) or (B575_RS46815 and B575_RS31045) | -
AGPAT140: 1-tetradecanoyl-sn-glycerol 3-phosphate O-acyltransferase (n-C14:0) | 1-tetradecanoyl-sn-glycerol 3-phosphate + Myristoyl-ACP (n-C14:0ACP) => acyl carrier protein + 1,2-ditetradecanoyl-sn-glycerol 3-phosphate | cytosol | 2.3.1.51 | B575_RS46985 or WP_000965730.1 | -
LPLIPAL1A140: Lysophospholipase L1 (2-acylglycerophosphotidate, n-C14:0) | 1-tetradecanoyl-sn-glycerol 3-phosphate + H2O => Glycerol 3-phosphate + H+ + tetradecanoate (n-C14:0) | cytosol | 3.1.1.5 | WP_000487685.1 or B575_RS34040 | -
G3PAT141: glycerol-3-phosphate acyltransferase (C14:1) | Glycerol 3-phosphate + cis-tetradec-7-enoyl-[acyl-carrier protein] (n-C14:1) => 1-tetradec-7-enoyl-sn-glycerol 3-phosphate + acyl carrier protein | cytosol | 2.3.1.15 | (WP_001272784.1 or B575_RS41105) or (B575_RS46815 and B575_RS31045) | -
AGPAT141: 1-tetradec-7-enoyl-sn-glycerol 3-phosphate O-acyltransferase (n-C14:1) | 1-tetradec-7-enoyl-sn-glycerol 3-phosphate + cis-tetradec-7-enoyl-[acyl-carrier protein] (n-C14:1) => acyl carrier protein + 1,2-ditetradec-7-enoyl-sn-glycerol 3-phosphate | cytosol | 2.3.1.51 | B575_RS46985 or WP_000965730.1 | -
DASYN141: CDP-diacylglycerol synthetase (n-C14:1) | CTP + H+ + 1,2-ditetradec-7-enoyl-sn-glycerol 3-phosphate => CDP-1,2-ditetradec-7-enoylglycerol + Diphosphate | cytosol | 2.7.7.41 | B575_RS43285 or WP_000922422.1 | -
CDAPPA141: CDP-Diacylglycerol pyrophostatase (n-C14:1) | CDP-1,2-ditetradec-7-enoylglycerol + H2O => CMP + 2 H+ + 1,2-ditetradec-7-enoyl-sn-glycerol 3-phosphate | cytosol | 3.6.1.26 | B575_RS32665 or WP_000750761.1 | -
PGSA141: Phosphatidylglycerol synthase (n-C14:1) | CDP-1,2-ditetradec-7-enoylglycerol + Glycerol 3-phosphate => CMP + H+ + Phosphatidylglycerophosphate (ditetradec-7-enoyl, n-C14:1) | cytosol | 2.7.8.5 | B575_RS45585 or WP_001160192.1 | -
PGPP141: phosphatidylglycerol phosphate phosphatase (n-C14:1) | H2O + Phosphatidylglycerophosphate (ditetradec-7-enoyl, n-C14:1) => Phosphatidylglycerol (ditetradec-7-enoyl, n-C14:1) + phosphate | cytosol | 3.1.3.27 | (WP_000154063.1 or B575_RS49315) or (B575_RS37120 or WP_000948651.1) | -
PSSA141: Phosphatidylserine syntase (n-C14:1) | CDP-1,2-ditetradec-7-enoylglycerol + L-serine => CMP + H+ + phosphatidylserine (ditetradec-7-enoyl, n-C14:1) | cytosol | 2.7.8.8 | B575_RS30595 | -
PSD141: Phosphatidylserine decarboxylase (n-C14:1) | H+ + phosphatidylserine (ditetradec-7-enoyl, n-C14:1) => CO2 + phosphatidylethanolamine (ditetradec-7-enoyl, n-C14:1) | cytosol | 4.1.1.65 | B575_RS41650 | -
LPLIPAL1A141: Lysophospholipase L1 (2-acylglycerophosphotidate, n-C14:1) | 1-tetradec-7-enoyl-sn-glycerol 3-phosphate + H2O => Glycerol 3-phosphate + H+ + tetradecenoate (n-C14:1) | cytosol | 3.1.1.5 | WP_000487685.1 or B575_RS34040 | -
G3PAT160: glycerol-3-phosphate acyltransferase (C16:0) | Glycerol 3-phosphate + Palmitoyl-ACP (n-C16:0ACP) => 1-hexadecanoyl-sn-glycerol 3-phosphate + acyl carrier protein | cytosol | 2.3.1.15 | (B575_RS41105 or WP_001272784.1) or (B575_RS31045 and B575_RS46815) | -
ACOAAGPAT160: palmitoyl-1-acylglycerol-3-phosphate O-acyltransferase | 1-hexadecanoyl-sn-glycerol 3-phosphate + Palmitoyl-CoA (n-C16:0CoA) => CoA + 1,2-dihexadecanoyl-sn-glycerol 3-phosphate | cytosol | 2.3.1.51 | WP_000965730.1 or B575_RS46985 | -
DASYN160: CDP-diacylglycerol synthetase (n-C16:0) | CTP + H+ + 1,2-dihexadecanoyl-sn-glycerol 3-phosphate => CDP-1,2-dihexadecanoylglycerol + Diphosphate | cytosol | 2.7.7.41 | WP_000922422.1 or B575_RS43285 | -
CDAPPA160: CDP-Diacylglycerol pyrophostatase (n-C16:0) | CDP-1,2-dihexadecanoylglycerol + H2O => CMP + 2 H+ + 1,2-dihexadecanoyl-sn-glycerol 3-phosphate | cytosol | 3.6.1.26 | B575_RS32665 or WP_000750761.1 | -
PGSA160: Phosphatidylglycerol synthase (n-C16:0) | CDP-1,2-dihexadecanoylglycerol + Glycerol 3-phosphate => CMP + H+ + Phosphatidylglycerophosphate (dihexadecanoyl, n-C16:0) | cytosol | 2.7.8.5 | WP_001160192.1 or B575_RS45585 | -
PGPP160: phosphatidylglycerol phosphate phosphatase (n-C16:0) | H2O + Phosphatidylglycerophosphate (dihexadecanoyl, n-C16:0) => Phosphatidylglycerol (dihexadecanoyl, n-C16:0) + phosphate | cytosol | 3.1.3.27 | (B575_RS49315 or WP_000154063.1) or (B575_RS37120 or WP_000948651.1) | -
PSSA160: Phosphatidylserine syntase (n-C16:0) | CDP-1,2-dihexadecanoylglycerol + L-serine => CMP + H+ + phosphatidylserine (dihexadecanoyl, n-C16:0) | cytosol | 2.7.8.8 | B575_RS30595 | -
PSD160: Phosphatidylserine decarboxylase (n-C16:0) | H+ + phosphatidylserine (dihexadecanoyl, n-C16:0) => CO2 + phosphatidylethanolamine (dihexadecanoyl, n-C16:0) | cytosol | 4.1.1.65 | B575_RS41650 | -
AGPAT160: 1-hexadecanoyl-sn-glycerol 3-phosphate O-acyltransferase (n-C16:0) | 1-hexadecanoyl-sn-glycerol 3-phosphate + Palmitoyl-ACP (n-C16:0ACP) => acyl carrier protein + 1,2-dihexadecanoyl-sn-glycerol 3-phosphate | cytosol | 2.3.1.51 | WP_000965730.1 or B575_RS46985 | -
LPLIPAL1A160: Lysophospholipase L1 (2-acylglycerophosphotidate, n-C16:0) | 1-hexadecanoyl-sn-glycerol 3-phosphate + H2O => Glycerol 3-phosphate + H+ + Hexadecanoate (n-C16:0) | cytosol | 3.1.1.5 | WP_000487685.1 or B575_RS34040 | -
G3PAT161: glycerol-3-phosphate acyltransferase (C16:1) | Glycerol 3-phosphate + cis-hexadec-9-enoyl-[acyl-carrier protein] (n-C16:1) => 1-hexadec-9-enoyl-sn-glycerol 3-phosphate + acyl carrier protein | cytosol | 2.3.1.15 | (WP_001272784.1 or B575_RS41105) or (B575_RS31045 and B575_RS46815) | -
AGPAT161: 1-hexadec-7-enoyl-sn-glycerol 3-phosphate O-acyltransferase (n-C16:1) | 1-hexadec-9-enoyl-sn-glycerol 3-phosphate + cis-hexadec-9-enoyl-[acyl-carrier protein] (n-C16:1) => acyl carrier protein + 1,2-dihexadec-9-enoyl-sn-glycerol 3-phosphate | cytosol | 2.3.1.51 | WP_000965730.1 or B575_RS46985 | -
DASYN161: CDP-diacylglycerol synthetase (n-C16:1) | CTP + H+ + 1,2-dihexadec-9-enoyl-sn-glycerol 3-phosphate => CDP-1,2-dihexadec-9-enoylglycerol + Diphosphate | cytosol | 2.7.7.41 | WP_000922422.1 or B575_RS43285 | -
CDAPPA161: CDP-Diacylglycerol pyrophostatase (n-C16:1) | CDP-1,2-dihexadec-9-enoylglycerol + H2O => CMP + 2 H+ + 1,2-dihexadec-9-enoyl-sn-glycerol 3-phosphate | cytosol | 3.6.1.26 | B575_RS32665 or WP_000750761.1 | -
PGSA161: Phosphatidylglycerol synthase (n-C16:1) | CDP-1,2-dihexadec-9-enoylglycerol + Glycerol 3-phosphate => CMP + H+ + Phosphatidylglycerophosphate (dihexadec-9-enoyl, n-C16:1) | cytosol | 2.7.8.5 | B575_RS45585 or WP_001160192.1 | -
PGPP161: phosphatidylglycerol phosphate phosphatase (n-C16:1) | H2O + Phosphatidylglycerophosphate (dihexadec-9-enoyl, n-C16:1) => Phosphatidylglycerol (dihexadec-9-enoyl, n-C16:1) + phosphate | cytosol | 3.1.3.27 | (B575_RS49315 or WP_000154063.1) or (B575_RS37120 or WP_000948651.1) | -
PSSA161: Phosphatidylserine syntase (n-C16:1) | CDP-1,2-dihexadec-9-enoylglycerol + L-serine => CMP + H+ + phosphatidylserine (dihexadec-9-enoyl, n-C16:1) | cytosol | 2.7.8.8 | B575_RS30595 | -
PSD161: Phosphatidylserine decarboxylase (n-C16:1) | H+ + phosphatidylserine (dihexadec-9-enoyl, n-C16:1) => CO2 + phosphatidylethanolamine (dihexadec-9enoyl, n-C16:1) | cytosol | 4.1.1.65 | B575_RS41650 | -
LPLIPAL1A161: Lysophospholipase L1 (2-acylglycerophosphotidate, n-C16:1) | 1-hexadec-9-enoyl-sn-glycerol 3-phosphate + H2O => Glycerol 3-phosphate + H+ + Hexadecenoate (n-C16:1) | cytosol | 3.1.1.5 | WP_000487685.1 or B575_RS34040 | -
G3PAT180: glycerol-3-phosphate acyltransferase (C18:0) | Glycerol 3-phosphate + Octadecanoyl-ACP (n-C18:0ACP) => 1-octadecanoyl-sn-glycerol 3-phosphate + acyl carrier protein | cytosol | 2.3.1.15 | (B575_RS41105 or WP_001272784.1) or (B575_RS46815 and B575_RS31045) | -
ACOAAGPAT180: stearoyl-1-acylglycerol-3-phosphate O-acyltransferase | 1-octadecanoyl-sn-glycerol 3-phosphate + Stearoyl-CoA (n-C18:0CoA) => CoA + 1,2-dioctadecanoyl-sn-glycerol 3-phosphate | cytosol | 2.3.1.51 | WP_000965730.1 or B575_RS46985 | -
DASYN180: CDP-diacylglycerol synthetase (n-C18:0) | CTP + H+ + 1,2-dioctadecanoyl-sn-glycerol 3-phosphate => CDP-1,2-dioctadecanoylglycerol + Diphosphate | cytosol | 2.7.7.41 | WP_000922422.1 or B575_RS43285 | -
CDAPPA180: CDP-Diacylglycerol pyrophostatase (n-C18:0) | CDP-1,2-dioctadecanoylglycerol + H2O => CMP + 2 H+ + 1,2-dioctadecanoyl-sn-glycerol 3-phosphate | cytosol | 3.6.1.26 | WP_000750761.1 or B575_RS32665 | -
PGSA180: Phosphatidylglycerol synthase (n-C18:0) | CDP-1,2-dioctadecanoylglycerol + Glycerol 3-phosphate => CMP + H+ + Phosphatidylglycerophosphate (dioctadecanoyl, n-C18:0) | cytosol | 2.7.8.5 | B575_RS45585 or WP_001160192.1 | -
PGPP180: phosphatidylglycerol phosphate phosphatase (n-C18:0) | H2O + Phosphatidylglycerophosphate (dioctadecanoyl, n-C18:0) => Phosphatidylglycerol (dioctadecanoyl, n-C18:0) + phosphate | cytosol | 3.1.3.27 | (WP_000154063.1 or B575_RS49315) or (WP_000948651.1 or B575_RS37120) | -
PSSA180: Phosphatidylserine syntase (n-C18:0) | CDP-1,2-dioctadecanoylglycerol + L-serine => CMP + H+ + phosphatidylserine (dioctadecanoyl, n-C18:0) | cytosol | 2.7.8.8 | B575_RS30595 | -
PSD180: Phosphatidylserine decarboxylase (n-C18:0) | H+ + phosphatidylserine (dioctadecanoyl, n-C18:0) => CO2 + phosphatidylethanolamine (dioctadecanoyl, n-C18:0) | cytosol | 4.1.1.65 | B575_RS41650 | -
AGPAT180: 1-octadecanoyl-sn-glycerol 3-phosphate O-acyltransferase (n-C18:0) | 1-octadecanoyl-sn-glycerol 3-phosphate + Octadecanoyl-ACP (n-C18:0ACP) => acyl carrier protein + 1,2-dioctadecanoyl-sn-glycerol 3-phosphate | cytosol | 2.3.1.51 | WP_000965730.1 or B575_RS46985 | -
LPLIPAL1A180: Lysophospholipase L1 (2-acylglycerophosphotidate, n-C18:0) | 1-octadecanoyl-sn-glycerol 3-phosphate + H2O => Glycerol 3-phosphate + H+ + octadecanoate (n-C18:0) | cytosol | 3.1.1.5 | WP_000487685.1 or B575_RS34040 | -
G3PAT181: glycerol-3-phosphate acyltransferase (C18:1) | Glycerol 3-phosphate + cis-octadec-11-enoyl-[acyl-carrier protein] (n-C18:1) => 1-octadec-11-enoyl-sn-glycerol 3-phosphate + acyl carrier protein | cytosol | 2.3.1.15 | (B575_RS41105 or WP_001272784.1) or (B575_RS31045 and B575_RS46815) | -
AGPAT181: 1-octadec-7-enoyl-sn-glycerol 3-phosphate O-acyltransferase (n-C18:1) | 1-octadec-11-enoyl-sn-glycerol 3-phosphate + cis-octadec-11-enoyl-[acyl-carrier protein] (n-C18:1) => acyl carrier protein + 1,2-dioctadec-11-enoyl-sn-glycerol 3-phosphate | cytosol | 2.3.1.51 | B575_RS46985 or WP_000965730.1 | -
DASYN181: CDP-diacylglycerol synthetase (n-C18:1) | CTP + H+ + 1,2-dioctadec-11-enoyl-sn-glycerol 3-phosphate => CDP-1,2-dioctadec-11-enoylglycerol + Diphosphate | cytosol | 2.7.7.41 | B575_RS43285 or WP_000922422.1 | -
CDAPPA181: CDP-Diacylglycerol pyrophostatase (n-C18:1) | CDP-1,2-dioctadec-11-enoylglycerol + H2O => CMP + 2 H+ + 1,2-dioctadec-11-enoyl-sn-glycerol 3-phosphate | cytosol | 3.6.1.26 | B575_RS32665 or WP_000750761.1 | -
PGSA181: Phosphatidylglycerol synthase (n-C18:1) | CDP-1,2-dioctadec-11-enoylglycerol + Glycerol 3-phosphate => CMP + H+ + Phosphatidylglycerophosphate (dioctadec-11-enoyl, n-C18:1) | cytosol | 2.7.8.5 | B575_RS45585 or WP_001160192.1 | -
PGPP181: phosphatidylglycerol phosphate phosphatase (n-C18:1) | H2O + Phosphatidylglycerophosphate (dioctadec-11-enoyl, n-C18:1) => Phosphatidylglycerol (dioctadec-11-enoyl, n-C18:1) + phosphate | cytosol | 3.1.3.27 | (WP_000154063.1 or B575_RS49315) or (WP_000948651.1 or B575_RS37120) | -
PSSA181: Phosphatidylserine syntase (n-C18:1) | CDP-1,2-dioctadec-11-enoylglycerol + L-serine => CMP + H+ + phosphatidylserine (dioctadec-11-enoyl, n-C18:1) | cytosol | 2.7.8.8 | B575_RS30595 | -
PSD181: Phosphatidylserine decarboxylase (n-C18:1) | H+ + phosphatidylserine (dioctadec-11-enoyl, n-C18:1) => CO2 + phosphatidylethanolamine (dioctadec-11-enoyl, n-C18:1) | cytosol | 4.1.1.65 | B575_RS41650 | -
LPLIPAL1A181: Lysophospholipase L1 (2-acylglycerophosphotidate, n-C18:1) | 1-octadec-11-enoyl-sn-glycerol 3-phosphate + H2O => Glycerol 3-phosphate + H+ + octadecenoate (n-C18:1) | cytosol | 3.1.1.5 | WP_000487685.1 or B575_RS34040 | -
G3PATAI15: anteisopentadecanoyl-glycerol-3-phosphate O-acyltransferase | fa4coa,Anteiso-C15:0 CoA Anteisopentadecanoyl-CoA + Glycerol 3-phosphate + H+ => 1-anteisopentadecanoyl-sn-glycerol 3-phosphate (12-methyl-tetradecanoyl, anteiso-C15) + CoA | cytosol | 2.3.1.15 | (WP_001272784.1 or B575_RS41105) or (B575_RS31045 and B575_RS46815) | -
ACOAAGPATAI15: anteisopentadecanoyl-1-acylglycerol-3-phosphate O-acyltransferase | 1-anteisopentadecanoyl-sn-glycerol 3-phosphate (12-methyl-tetradecanoyl, anteiso-C15) + fa4coa,Anteiso-C15:0 CoA Anteisopentadecanoyl-CoA => CoA + H+ + 1,2-dianteisopentadecanoyl-sn-glycerol 3-phosphate (12-methyl-tetradecanoyl, anteiso-C15) | cytosol | 2.3.1.51 | B575_RS46985 or WP_000965730.1 | -
DASYNAI15: anteisopentadecanoyl-phosphatidate cytidylyltransferase | CTP + H+ + 1,2-dianteisopentadecanoyl-sn-glycerol 3-phosphate (12-methyl-tetradecanoyl, anteiso-C15) => CDP-1,2-dianteisopentadecanoylglycerol (12-methyl-tetradecanoyl, anteiso-C15) + Diphosphate | cytosol | 2.7.7.41 | B575_RS43285 or WP_000922422.1 | -
PGSAAI15: anteisopentadecanoyl-CDPdiacylglycerolsn-glycerol-3-phosphate 3-phosphatidyltransferase | CDP-1,2-dianteisopentadecanoylglycerol (12-methyl-tetradecanoyl, anteiso-C15) + Glycerol 3-phosphate => CMP + H+ + Phosphatidylglycerophosphate (12-methyl-tetradecanoyl, anteiso-C15) | cytosol | 2.7.8.5 | WP_001160192.1 or B575_RS45585 | -
PGPPAI15: anteisopentadecanoyl-Phosphatidylglycerophosphate phosphohydrolase | H2O + Phosphatidylglycerophosphate (12-methyl-tetradecanoyl, anteiso-C15) => Phosphatidylglycerol (12-methyl-tetradecanoyl, anteiso-C15) + phosphate | cytosol | 3.1.3.27 | (WP_000154063.1 or B575_RS49315) or (WP_000948651.1 or B575_RS37120) | -
PSSAAI15: anteisopentadecanoyl-CDPdiacylglycerol-serine O-phosphatidyltransferase | CDP-1,2-dianteisopentadecanoylglycerol (12-methyl-tetradecanoyl, anteiso-C15) + L-serine => CMP + H+ + Phosphatidylserine (12-methyl-tetradecanoyl, anteiso-C15) | cytosol | 2.7.8.8 | B575_RS30595 | -
PSDAI15: anteisopentadecanoyl-phosphatidylserine decarboxylase | H+ + Phosphatidylserine (12-methyl-tetradecanoyl, anteiso-C15) => CO2 + Phosphatidylethanolamine (12-methyl-tetradecanoyl, anteiso-C15) | cytosol | 4.1.1.65 | B575_RS41650 | -
G3PATAI17: anteisoheptadecanoyl-glycerol-3-phosphate O-acyltransferase | fa12coa,Anteiso-C17:0 CoA Anteisoheptadecanoyl-CoA + Glycerol 3-phosphate => 1-anteisoheptadecanoyl-sn-glycerol 3-phosphate (14-methyl-hexadecanoyl, anteiso-C17) + CoA | cytosol | 2.3.1.15 | (WP_001272784.1 or B575_RS41105) or (B575_RS46815 and B575_RS31045) | -
ACOAAGPATAI17: anteisoheptadecanoyl-1-acylglycerol-3-phosphate O-acyltransferase | 1-anteisoheptadecanoyl-sn-glycerol 3-phosphate (14-methyl-hexadecanoyl, anteiso-C17) + fa12coa,Anteiso-C17:0 CoA Anteisoheptadecanoyl-CoA => CoA + 1,2-dianteisoheptadecanoyl-sn-glycerol 3-phosphate (14-methyl-hexadecanoyl, anteiso-C17) | cytosol | 2.3.1.51 | WP_000965730.1 or B575_RS46985 | -
DASYNAI17: anteisoheptadecanoyl-phosphatidate cytidylyltransferase | CTP + H+ + 1,2-dianteisoheptadecanoyl-sn-glycerol 3-phosphate (14-methyl-hexadecanoyl, anteiso-C17) => CDP-1,2-dianteisoheptadecanoylglycerol (14-methyl-hexadecanoyl, anteiso-C17) + Diphosphate | cytosol | 2.7.7.41 | WP_000922422.1 or B575_RS43285 | -
PGSAAI17: anteisoheptadecanoyl-CDPdiacylglycerolsn-glycerol-3-phosphate 3-phosphatidyltransferase | CDP-1,2-dianteisoheptadecanoylglycerol (14-methyl-hexadecanoyl, anteiso-C17) + Glycerol 3-phosphate => CMP + H+ + Phosphatidylglycerophosphate (14-methyl-hexadecanoyl, anteiso-C17) | cytosol | 2.7.8.5 | WP_001160192.1 or B575_RS45585 | -
PGPPAI17: anteisoheptadecanoyl-Phosphatidylglycerophosphate phosphohydrolase | H2O + Phosphatidylglycerophosphate (14-methyl-hexadecanoyl, anteiso-C17) => Phosphatidylglycerol (14-methyl-hexadecanoyl, anteiso-C17) + phosphate | cytosol | 3.1.3.27 | (B575_RS49315 or WP_000154063.1) or (B575_RS37120 or WP_000948651.1) | -
PSSAAI17: anteisoheptadecanoyl-CDPdiacylglycerol-serine O-phosphatidyltransferase | CDP-1,2-dianteisoheptadecanoylglycerol (14-methyl-hexadecanoyl, anteiso-C17) + L-serine => CMP + H+ + Phosphatidylserine (14-methyl-hexadecanoyl, anteiso-C17) | cytosol | 2.7.8.8 | B575_RS30595 | -
PSDAI17: anteisoheptadecanoyl-phosphatidylserine decarboxylase | H+ + Phosphatidylserine (14-methyl-hexadecanoyl, anteiso-C17) => CO2 + Phosphatidylethanolamine (14-methyl-hexadecanoyl, anteiso-C17) | cytosol | 4.1.1.65 | B575_RS41650 | -